1574262.0 (lanl/friendlyNets): genome-scale metabolic model of Sutterella sp. KLE1602
File 1574262.0.xml in the GitHub repository lanl/friendlyNets.

The model has 1098 reactions, 1091 metabolites and 585 genes. Metabolites by compartment: cytosol 975, extracellular space 116.
The model file names no subsystems; reactions are grouped by the subsystem or pathway that their identifiers have in BiGG, VMH, KEGG or MetaCyc, so a group may be only a fragment of its pathway.

Subsystems (reactions, genes):
- Reactions with no subsystem: 323, 207
- Transport: 133, 85
- Exchange and demand reactions: 119, 0
- Purine metabolism: 48, 35
- Pyrimidine metabolism: 35, 29
- Fatty acid biosynthesis: 32, 18
- Porphyrin and chlorophyll metabolism: 21, 10
- Arginine and proline metabolism: 20, 14
- Lipopolysaccharide biosynthesis: 19, 21
- Glycine, serine and threonine metabolism: 17, 19
- Phenylalanine, tyrosine and tryptophan biosynthesis: 15, 10
- Folate biosynthesis: 14, 10
- Cysteine and methionine metabolism: 13, 8
- Lysine biosynthesis: 13, 10
- Nicotinate and nicotinamide metabolism: 13, 9
- Terpenoid backbone biosynthesis: 13, 6
- Glycolysis / Gluconeogenesis: 12, 15
- Histidine metabolism: 12, 11
- Alanine, aspartate and glutamate metabolism: 12, 21
- Thiamine metabolism: 10, 7
- biotin biosynthesis I: 10, 9
- Riboflavin metabolism: 9, 5
- Pantothenate and CoA biosynthesis: 8, 4
- One carbon pool by folate: 8, 6
- Ubiquinone and other terpenoid-quinone biosynthesis: 8, 6
- Peptidoglycan biosynthesis: 7, 5
- Valine, leucine and isoleucine biosynthesis: 7, 7
- Pentose phosphate pathway: 7, 5
- superpathway of chorismate metabolism: 6, 3
- Fatty acid elongation: 6, 1
- Amino sugar and nucleotide sugar metabolism: 6, 5
- molybdenum cofactor biosynthesis: 6, 6
- Streptomycin biosynthesis: 5, 5
- Glyoxylate and dicarboxylate metabolism: 5, 7
- Vitamin B6 metabolism: 4, 5
- Fructose and mannose metabolism: 4, 3
- Glycerolipid metabolism: 4, 4
- Citrate cycle (TCA cycle): 4, 5
- Pyruvate metabolism: 4, 4
- Pentose and glucuronate interconversions: 3, 3
- Fatty Acid Degradation: 3, 2
- Methane metabolism: 3, 2
- Glycerophospholipid metabolism: 3, 2
- Nitrogen metabolism: 3, 2
- D-Glutamine and D-glutamate metabolism: 3, 3
- Propanoate metabolism: 3, 7
- Biotin metabolism: 3, 0
- ubiquinol-8 biosynthesis (eukaryotic): 3, 0
- glycine biosynthesis II: 3, 0
- glycerol-3-phosphate to cytochrome bo oxidase electron transfer: 2, 1
- Lipid A-core biosynthesis (E. coli K-12): 2, 2
- Inositol phosphate metabolism: 2, 1
- Phenylalanine metabolism: 2, 5
- Carbon fixation in photosynthetic organisms: 2, 2
- Galactose metabolism: 2, 3
- Butanoate metabolism: 2, 6
- Valine, leucine and isoleucine degradation: 2, 1
- ATP biosynthesis: 2, 8
- D-Alanine metabolism: 2, 2
- Tryptophan metabolism: 2, 1
- Sulfur metabolism: 2, 1
- long-chain fatty acid activation: 2, 4
- bis(guanylyl molybdenum cofactor) biosynthesis: 2, 1
- cyanophycin metabolism: 2, 0
- superpathway of (Kdo)2-lipid A biosynthesis: 1, 1
- (aminomethyl)phosphonate degradation: 1, 1
- L-lysine biosynthesis I: 1, 1
- superoxide radicals degradation: 1, 1
- Aminoacyl-tRNA biosynthesis: 1, 1
- rubber biosynthesis: 1, 1
- Glutathione metabolism: 1, 6
- ophiobolin F biosynthesis: 1, 1
- aerobic respiration I (cytochrome c): 1, 14
- Benzoate degradation: 1, 1
- Carbon fixation pathways in prokaryotes: 1, 12
- beta-Alanine metabolism: 1, 1
- Aminobenzoate degradation: 1, 1
- superpathway of histidine, purine, and pyrimidine biosynthesis: 1, 1
- 9-decynoate biosynthesis: 1, 3
- thiamine diphosphate biosynthesis I (E. coli): 1, 1
- base-degraded thiamine salvage: 1, 1
- thiazole biosynthesis II (aerobic bacteria): 1, 1
- guanylyl molybdenum cofactor biosynthesis: 1, 1
- S-methyl-5'-thioadenosine degradation III: 1, 1
- methylerythritol phosphate pathway I: 1, 1
- Lysine degradation: 1, 0
- L-lysine degradation VII: 1, 0
- pyridoxal 5'-phosphate biosynthesis II: 1, 0
- mixed acid fermentation: 1, 0
- dissimilatory sulfate reduction II (to thiosulfate): 1, 0

Biomass reaction biomass: 0.00280616 Siroheme + 0.00280616 Spermidine + 0.00280616 Mn2+ + 0.00280616 Pyridoxal phosphate + 0.0250106 core oligosaccharide lipid A + 0.241799 L-Isoleucine + 0.00280616 5-Methyltetrahydrofolate + 0.00280616 Ca2+ + 0.0311453 Stearoylcardiolipin (B. subtilis) + 0.00280616 Cl- + 0.352233 L-Valine + 0.00280616 Calomide + 0.00280616 Tetrahydrofolate + 0.00280616 Ubiquinone-8 + 0.00280616 Heme + 0.00280616 Fe2+ + 0.0250106 Peptidoglycan polymer (n subunits) + 0.00280616 Menaquinone 8 + 0.00280616 Riboflavin + 0.00280616 NAD + 40.1102 ATP + 0.219088 L-Glutamate + 0.0908319 UTP + 0.00280616 FMN + 0.00280616 CoA + 0.0311453 phosphatidylethanolamine dioctadecanoyl + 0.0311453 Phosphatidylglycerol dioctadecanoyl + 0.00280616 Sulfate + 0.427934 L-Alanine + DNA replication + 0.00280616 Zn2+ + 0.211073 L-Threonine + 0.00280616 10-Formyltetrahydrofolate + 0.00280616 BIOT + 0.00280616 ACP + 0.246697 L-Arginine + 0.00280616 S-Adenosyl-L-methionine + 0.0157642 TTP + Protein biosynthesis + 0.135407 GTP + 0.375389 L-Leucine + 0.00280616 GSH + 0.00280616 Co2+ + 0.00280616 Cu2+ + 0.200831 L-Aspartate + 0.184355 L-Proline + 0.0841036 CTP + 0.00280616 2-Demethylmenaquinone 8 + 0.219088 L-Glutamine + 0.00280616 NADP + 0.50987 Glycine + 0.154519 L-Phenylalanine + RNA transcription + 0.00280616 Putrescine + 0.0162769 dCTP + 0.200831 L-Asparagine + 0.127801 L-Methionine + 0.00280616 UDP-N-acetylglucosamine + 0.0157642 dATP + 0.0250106 Bactoprenyl diphosphate + 0.120677 L-Tyrosine + 0.0472019 L-Tryptophan + 0.0162769 dGTP + 0.00280616 fe3 + 0.0761465 L-Cysteine + 0.00280616 TPP + 0.0792636 L-Histidine + 35.5403 H2O + 0.00280616 FAD + 0.179456 L-Serine + 0.00280616 K+ + 0.285438 L-Lysine + 0.00280616 Mg => 0.00280616 apo-ACP + Biomass + 0.00280616 Dimethylbenzimidazole + 0.00280616 Cobinamide + 40 ADP + 40 H+ + 0.4846 PPi + 39.9972 Phosphate + 0.0250106 Peptidoglycan polymer (n-1 subunits)